37734.92 (emmamglass/PATHGENN): Monoterpenoid biosynthesis
Organism: Enterococcus casseliflavus
3 reactions and 1 gene.
The model file names no subsystems; reactions are grouped by the subsystem or pathway that their identifiers have in BiGG, VMH, KEGG or MetaCyc, so a group may be only a fragment of its pathway.

reaction | equation | compartment | EC | gene rule | PMID
(-)-Limonene,NADPH:oxygen oxidoreductase (6-hydroxylating) | NADPH + O2 + H+ + Limonene => (-)-trans-Carveol + H2O + NADP | cytosol | 1.14.13.48 | ag:AAC25032 | -
Carveol Dehydrogenase | NADP + (-)-trans-Carveol <=> Carvol + NADPH + H+ | cytosol | 1.1.1.243 | ag:AAC25032 | -
(-)-Limonene,NADPH:oxygen oxidoreductase (7-hydroxylating) | NADPH + O2 + H+ + Limonene => Perillyl alcohol + H2O + NADP | cytosol | 1.14.13.49 | ag:AAC25032 | -